Xylene degradation - Streptococcus thermophilus CNRZ1066
KEGG pathway stc00622
Organism: Streptococcus thermophilus CNRZ1066 (Prokaryotes > Bacteria > Bacilli > Streptococcus)
Genes are placed on KEGG's reference pathway by orthology. The organism may not use every step.
Class: Metabolism > Xenobiotics biodegradation and metabolism

Reactions:
  4-Methylcatechol => 2-Hydroxy-5-methyl-cis,cis-muconic semialdehyde. 4-Methylcatechol + Oxygen <=> 2-Hydroxy-5-methyl-cis,cis-muconic semialdehyde (R05295, EC 1.13.11.2). Catalysed by catechol 2,3-dioxygenase: str1365.
  2-Hydroxy-5-methyl-cis,cis-muconate <=> 2-Oxo-5-methyl-cis-muconate (R05389, EC 5.3.2.6). Catalysed by 4-oxalocrotonate tautomerase: xylH (str1128).
  2,3-Dihydroxytoluene => 2-Hydroxy-6-keto-2,4-heptadienoate. 2,3-Dihydroxytoluene + Oxygen <=> 2-Hydroxy-6-keto-2,4-heptadienoate (R04089, EC 1.13.11.2). Catalysed by catechol 2,3-dioxygenase: str1365.
